One subsystem of Model Exported from COBRA Toolbox (ashi198/GSMM_internship), a genome-scale metabolic model of an organism or community that the file does not name: 29 reactions and 30 genes.

1. Anthranilate,NADH:oxygen oxidoreductase (1,2-hydroxylating, deaminating, decarboxylating)
   NADH + Oxygen + H+ + Anthranilate <=> NAD+ + CO2 + Ammonia + Catechol  (unknownCompartment1)
   Genes: WP_102297380.1 or WP_102296463.1 or WP_102295075.1 or WP_102300377.1
   Note: Included by getKEGGModelForOrganism (using HMMs)

2. anthranilate,NADPH:oxygen oxidoreductase (1,2-hydroxylating, deaminating, decarboxylating)
   NADPH + Oxygen + H+ + Anthranilate <=> NADP+ + CO2 + Ammonia + Catechol  (unknownCompartment1)
   Genes: WP_102297380.1 or WP_102296463.1 or WP_102295075.1 or WP_102300377.1
   Note: Included by getKEGGModelForOrganism (using HMMs)

3. nitrobenzene 1,2-dioxygenase
   NADH + Oxygen + H+ + Nitrobenzene <=> NAD+ + Nitrite + Catechol  (unknownCompartment1)
   Genes: WP_009848201.1 or WP_102296463.1 or WP_102295075.1 or WP_102300377.1
   Note: Included by getKEGGModelForOrganism (using HMMs)

4. R12301
   Oxygen + o-Methoxyphenol + [Reduced NADPH---hemoprotein reductase] <=> H2O + Formaldehyde + Catechol + [Oxidized NADPH---hemoprotein reductase]  (unknownCompartment1)
   Genes: WP_009848201.1 or WP_102296463.1 or WP_102300377.1
   Note: Included by getKEGGModelForOrganism (using HMMs)

5. vanillate:oxygen oxidoreductase (demethylating)
   NADH + Oxygen + H+ + Vanillate <=> H2O + NAD+ + Formaldehyde + 3,4-Dihydroxybenzoate  (unknownCompartment1)
   Genes: WP_102296463.1 or WP_102300377.1
   Note: Included by getKEGGModelForOrganism (using HMMs)

6. 5,5'-dehydrodivanillate,NADPH:oxygen oxidoreductase (demethylating)
   NADPH + Oxygen + H+ + 5,5'-Dehydrodivanillate <=> H2O + NADP+ + Formaldehyde + 2,2',3-Trihydroxy-3'-methoxy-5,5'-dicarboxybiphenyl  (unknownCompartment1)
   Genes: WP_102297380.1
   Note: Included by getKEGGModelForOrganism (using HMMs)

7. parathion,NADPH---hemoprotein reductase:oxygen oxidoreductase (paraoxon-forming)
   Oxygen + [Reduced NADPH---hemoprotein reductase] + Parathion <=> H2O + Sulfur + [Oxidized NADPH---hemoprotein reductase] + Paraoxon  (unknownCompartment1)
   Genes: WP_102300388.1
   Note: Included by getKEGGModelForOrganism (using HMMs)

8. Anthranilate:CoA ligase (AMP-forming)
   ATP + CoA + Anthranilate <=> Diphosphate + AMP + Anthraniloyl-CoA  (unknownCompartment1)
   Genes: WP_102296063.1 or WP_102298739.1
   Note: Included by getKEGGModelForOrganism (using HMMs)

9. anthranilyl-CoA,NADH:oxygen oxidoreductase (de-aromatizing)
   2 NADH + Oxygen + 2 H+ + Anthraniloyl-CoA <=> H2O + 2 NAD+ + 2-Amino-5-oxocyclohex-1-enecarbonyl-CoA  (unknownCompartment1)
   Genes: WP_198592809.1 or WP_099165616.1
   Note: Included by getKEGGModelForOrganism (using HMMs)

10. anthranilyl-CoA,NADH:oxygen oxidoreductase (de-aromatizing)
   2 NADPH + Oxygen + 2 H+ + Anthraniloyl-CoA <=> H2O + 2 NADP+ + 2-Amino-5-oxocyclohex-1-enecarbonyl-CoA  (unknownCompartment1)
   Genes: WP_198592809.1 or WP_099165616.1
   Note: Included by getKEGGModelForOrganism (using HMMs)

11. (S)-3-hydroxybutanoyl-CoA hydro-lyase
   (S)-3-Hydroxybutanoyl-CoA <=> H2O + Crotonoyl-CoA  (unknownCompartment1)
   Genes: WP_009848167.1 or WP_198592813.1 or WP_010439547.1 or WP_102297522.1
   Note: Included by getKEGGModelForOrganism (using HMMs)

12. gallate carboxy-lyase
   Gallate <=> CO2 + 1,2,3-Trihydroxybenzene  (unknownCompartment1)
   Genes: WP_016787846.1
   Note: Included by getKEGGModelForOrganism (using HMMs)

13. rxn06609
   Acceptor + (S)-4-Hydroxymandelate <=> Reduced acceptor + 4-Hydroxyphenylglyoxylate  (unknownCompartment1)
   Genes: WP_017083007.1
   Note: Included by getKEGGModelForOrganism (using HMMs)

14. 4-Hydroxybenzoylformate carboxy-lyase
   4-Hydroxyphenylglyoxylate <=> CO2 + 4-Hydroxybenzaldehyde  (unknownCompartment1)
   Genes: WP_065105564.1 or WP_102281292.1 or WP_102296844.1
   Note: Included by getKEGGModelForOrganism (using HMMs)

15. 4-hydroxybenzaldehyde:NAD+ oxidoreductase
   H2O + NAD+ + 4-Hydroxybenzaldehyde <=> NADH + H+ + 4-Hydroxybenzoate  (unknownCompartment1)
   Genes: WP_102296976.1 or WP_102300153.1 or WP_004730413.1 or WP_102295481.1
   Note: Included by getKEGGModelForOrganism (using HMMs)

16. 4-hydroxybenzoate carboxy-lyase (phenol-forming)
   4-Hydroxybenzoate <=> CO2 + Phenol  (unknownCompartment1)
   Genes: WP_102364479.1 or WP_016787846.1
   Note: Included by getKEGGModelForOrganism (using HMMs)

17. 4-hydroxybenzaldehyde:NADP+ oxidoreductase
   H2O + NADP+ + 4-Hydroxybenzaldehyde <=> NADPH + H+ + 4-Hydroxybenzoate  (unknownCompartment1)
   Genes: WP_102296976.1 or WP_102298609.1 or WP_102300153.1 or WP_004730413.1 or WP_102295481.1
   Note: Included by getKEGGModelForOrganism (using HMMs)

18. 4-hydroxybenzoate:CoA ligase (AMP-forming)
   ATP + CoA + 4-Hydroxybenzoate <=> Diphosphate + AMP + 4-Hydroxybenzoyl-CoA  (unknownCompartment1)
   Genes: WP_102298739.1
   Note: Included by getKEGGModelForOrganism (using HMMs)

19. NADPH:p-benzoquinone oxidoreductase
   NADPH + H+ + p-Benzoquinone <=> NADP+ + Hydroquinone  (unknownCompartment1)
   Genes: WP_102364407.1
   Note: Included by getKEGGModelForOrganism (using HMMs)

20. Acylamide aminohydrolase
   H2O + Benzamide <=> Ammonia + Benzoate  (unknownCompartment1)
   Genes: WP_102296710.1
   Note: Included by getKEGGModelForOrganism (using HMMs)

21. Benzaldehyde:NAD+ oxidoreductase
   H2O + NAD+ + Benzaldehyde <=> NADH + H+ + Benzoate  (unknownCompartment1)
   Genes: WP_102296976.1 or WP_102300153.1 or WP_004730413.1 or WP_102295481.1
   Note: Included by getKEGGModelForOrganism (using HMMs)

22. benzoate:CoA ligase (AMP-forming)
   ATP + CoA + Benzoate <=> Diphosphate + AMP + Benzoyl-CoA  (unknownCompartment1)
   Genes: WP_102298739.1
   Note: Included by getKEGGModelForOrganism (using HMMs)

23. Nitrile aminohydrolase
   2 H2O + Benzonitrile <=> Ammonia + Benzoate  (unknownCompartment1)
   Genes: WP_102299954.1 or WP_102298497.1
   Note: Included by getKEGGModelForOrganism (using HMMs)

24. vanillin:NAD oxidoreductase
   H2O + NAD+ + 4-Hydroxy-3-methoxy-benzaldehyde <=> NADH + H+ + Vanillate  (unknownCompartment1)
   Genes: WP_102296976.1 or WP_102298609.1 or WP_102300153.1 or WP_004730413.1
   Note: Included by getKEGGModelForOrganism (using HMMs)

25. mandelamide hydrolase
   H2O + (R)-Mandelamide <=> Ammonia + (R)-Mandelate  (unknownCompartment1)
   Genes: WP_102296710.1
   Note: Included by getKEGGModelForOrganism (using HMMs)

26. 3-(hydroxyamino)phenol hydroxymutase
   3-Hydroxyaminophenol <=> Aminohydroquinone  (unknownCompartment1)
   Genes: WP_017107904.1
   Note: Included by getKEGGModelForOrganism (using HMMs)

27. (S)-2-hydroxy-2-phenylacetate:acceptor 2-oxidoreductase
   FMN + (S)-Mandelate <=> Reduced FMN + alpha-Oxo-benzeneacetic acid  (unknownCompartment1)
   Genes: WP_017083007.1
   Note: Included by getKEGGModelForOrganism (using HMMs)

28. benzoylformate carboxy-lyase (benzaldehyde-forming)
   alpha-Oxo-benzeneacetic acid <=> CO2 + Benzaldehyde  (unknownCompartment1)
   Genes: WP_065105564.1 or WP_102281292.1 or WP_102296844.1
   Note: Included by getKEGGModelForOrganism (using HMMs)

29. 3-(hydroxyamino)phenol hydroxymutase
   3-Hydroxyaminophenol <=> 4-Aminocatechol  (unknownCompartment1)
   Genes: WP_017107904.1
   Note: Included by getKEGGModelForOrganism (using HMMs)

Genes: WP_102297380.1, WP_102296463.1, WP_102295075.1, WP_102300377.1, WP_102296063.1, WP_102298739.1, WP_102364479.1, WP_016787846.1, WP_102296976.1, WP_102300153.1, WP_004730413.1, WP_102295481.1, WP_102298609.1, WP_065105564.1, WP_102281292.1, WP_102296844.1, WP_009848167.1, WP_198592813.1, WP_010439547.1, WP_102297522.1, WP_198592809.1, WP_099165616.1, WP_017083007.1, WP_102364407.1, WP_102300388.1, WP_102296710.1, WP_102299954.1, WP_102298497.1, WP_017107904.1, WP_009848201.1

Subsystem: Aminobenzoate degradation